211880.31 (emmamglass/PATHGENN): Steroid biosynthesis
Organism: Leptospira interrogans serovar Canicola
4 reactions and 3 genes.
The model file names no subsystems; reactions are grouped by the subsystem or pathway that their identifiers have in BiGG, VMH, KEGG or MetaCyc, so a group may be only a fragment of its pathway.
Identifiers like labr:CHH27_17525 are KEGG genes, often of other species, which seem to stand in for this genome's matching genes.

- Episterol + NADP <-> 5-Dehydroepisterol + NADPH + H+ in the cytosol. 5alpha-cholest-7-en-3beta-ol, NAD(P)H:oxygen 5-oxidoreductase (EC 1.14.21.6), encoded by labr:CHH27_17525 or lst:LSS_15791 or hch:HCH_01597.
- Episterol <-> 2 H+ + 5-Dehydroepisterol in the cytosol. R07491 (EC 1.14.21.6, 1.3.3.-), encoded by labr:CHH27_17525 or lst:LSS_15791 or hch:HCH_01597.
- delta7-Avenasterol <-> 5-Dehydroavenasterol + 2 H+ in the cytosol. rxn07317 (EC 1.14.21.6), encoded by labr:CHH27_17525 or lst:LSS_15791 or hch:HCH_01597.
- Lathosterol + NADPH + O2 + H+ -> Provitamin D3 + 2 H2O + NADP in the cytosol. Delta7-Sterol-C5(6)-Desaturase (EC 1.14.21.6), encoded by labr:CHH27_17525 or lst:LSS_15791 or hch:HCH_01597.

Genes: labr:CHH27_17525, lst:LSS_15791, hch:HCH_01597